Anthocyanin biosynthesis in Lactobacillus acetotolerans
Subsystem of Lactobacillus acetotolerans strain NBRC 13120 (Tjmoutinho/Lactobacillus), a genome-scale metabolic model of Lactobacillus acetotolerans. It holds 6 reactions and 1 gene.
The model file names no subsystems; reactions are grouped by the subsystem or pathway that their identifiers have in BiGG, VMH, KEGG or MetaCyc, so a group may be only a fragment of its pathway.

- 4-Coumaroyl-CoA + Pelargonin <=> CoA + Pelargonidin 3-O-beta-D-glucoside 5-O-(6-coumaroyl-beta-D-glucoside) in the cytosol. hydroxycinnamoyl-CoA:anthocyanidin 3,5-diglucoside 5-O-glucoside-6'''-O-hydroxycinnamoyltransferase (EC 2.3.1.153), encoded by 1600_._4_._peg_._258.
- Caffeoyl-CoA + Cyanin <=> CoA + Cyanidin 3-glucoside 5-caffeoylglucoside in the cytosol. hydroxycinnamoyl-CoA:anthocyanidin 3,5-diglucoside 5-O-glucoside-6'''-O-hydroxycinnamoyltransferase (EC 2.3.1.153), encoded by 1600_._4_._peg_._258.
- Caffeoyl-CoA + Delphin <=> CoA + Delphinidin 3-glucoside 5-caffoyl-glucoside in the cytosol. hydroxycinnamoyl-CoA:anthocyanidin 3,5-diglucoside 5-O-glucoside-6'''-O-hydroxycinnamoyltransferase (EC 2.3.1.153), encoded by 1600_._4_._peg_._258.
- 4-Coumaroyl-CoA + Delphin <=> CoA + Delphinidin 3-O-beta-D-glucoside 5-O-(6-coumaroyl-beta-D-glucoside) in the cytosol. hydroxycinnamoyl-CoA:anthocyanidin 3,5-diglucoside 5-O-glucoside-6'''-O-hydroxycinnamoyltransferase (EC 2.3.1.153), encoded by 1600_._4_._peg_._258.
- Caffeoyl-CoA + Pelargonin <=> CoA + Pelargonidin 3-glucoside 5-caffeoylglucoside in the cytosol. hydroxycinnamoyl-CoA:anthocyanidin 3,5-diglucoside 5-O-glucoside-6'''-O-hydroxycinnamoyltransferase (EC 2.3.1.153), encoded by 1600_._4_._peg_._258.
- 4-Coumaroyl-CoA + Cyanin <=> CoA + Cyanidin 3-O-beta-D-glucoside 5-O-(6-coumaroyl-beta-D-glucoside) in the cytosol. hydroxycinnamoyl-CoA:anthocyanidin 3,5-diglucoside 5-O-glucoside-6'''-O-hydroxycinnamoyltransferase (EC 2.3.1.153), encoded by 1600_._4_._peg_._258.